Starch and sucrose metabolism in Serratia liquefaciens
Subsystem of Serratia_liquefaciens_S38_bc38_testmultiplegenomes (TheMEMOLab/SalmonMicrobialGenomeAtlas_SMGA), a genome-scale metabolic model of Serratia liquefaciens. It holds 10 reactions and 11 genes.
The model file names no subsystems; reactions are grouped by the subsystem or pathway that their identifiers have in BiGG, VMH, KEGG or MetaCyc, so a group may be only a fragment of its pathway.

reaction | equation | compartment | EC | gene rule | PMID
cellobiose glucohydrolase | H2O + Cellobiose => 2 D-Glucose | cytosol | 3.2.1.21, 3.2.1.74 | Serratia_liquefaciens_S38_bc38__testmultiplegenomes.RAST.CDS.1651 | -
alpha alpha Trehalose 6 phosphate phosphoglucohydrolase | H2O + Alpha,alpha'-Trehalose 6-phosphate <=> D-Glucose + D-Glucose 6-phosphate | cytosol | 3.2.1.122, 3.2.1.93 | Serratia_liquefaciens_S38_bc38__testmultiplegenomes.RAST.CDS.2569 | -
Maltose phosphate 1 beta D glucosyltransferase | Phosphate + Maltose <=> D-Glucose + Beta D Glucose 1 phosphate | cytosol | 2.4.1.8 | Serratia_liquefaciens_S38_bc38__testmultiplegenomes.RAST.CDS.3292 | -
Maltodextrin glucosidase maltotriose | H2O + Maltotriose <=> Maltose + D-Glucose | cytosol | 2.4.1.8, 3.2.1.20 | Serratia_liquefaciens_S38_bc38__testmultiplegenomes.RAST.CDS.3462 or Serratia_liquefaciens_S38_bc38__testmultiplegenomes.RAST.CDS.2033 or Serratia_liquefaciens_S38_bc38__testmultiplegenomes.RAST.CDS.2032 | -
Amylomaltase maltotriose | Maltose + Maltotriose <=> D-Glucose + Maltotetraose | cytosol | 2.4.1.25, 2.4.1.8, 3.2.1.20 | Serratia_liquefaciens_S38_bc38__testmultiplegenomes.RAST.CDS.3309 | -
Amylomaltase maltotetraose | Maltose + Maltotetraose <=> D-Glucose + Maltopentaose | cytosol | 2.4.1.25, 2.4.1.8, 3.2.1.20 | Serratia_liquefaciens_S38_bc38__testmultiplegenomes.RAST.CDS.3309 | -
Amylomaltase maltopentaose | Maltose + Maltopentaose <=> D-Glucose + Maltohexaose | cytosol | 2.4.1.25, 2.4.1.8, 3.2.1.20 | Serratia_liquefaciens_S38_bc38__testmultiplegenomes.RAST.CDS.3309 | -
maltose glucohydrolase | H2O + Maltose => 2 D-Glucose | cytosol | 3.2.1.20 | (Serratia_liquefaciens_S38_bc38__testmultiplegenomes.RAST.CDS.2033 or Serratia_liquefaciens_S38_bc38__testmultiplegenomes.RAST.CDS.2032 or Serratia_liquefaciens_S38_bc38__testmultiplegenomes.RAST.CDS.3462) or (Serratia_liquefaciens_S38_bc38__testmultiplegenomes.RAST.CDS.4251 or Serratia_liquefaciens_S38_bc38__testmultiplegenomes.RAST.CDS.368) | -
Maltose 6 phosphate 6 phosphoglucohydrolase | H2O + Maltose 6'-phosphate => D-Glucose + D-Glucose 6-phosphate | cytosol | 3.2.1.122 | Serratia_liquefaciens_S38_bc38__testmultiplegenomes.RAST.CDS.885 | -
ATP alpha D glucose 1 phosphate adenylyltransferase | ATP + D-Glucose 1-phosphate => Diphosphate + ADPglucose | cytosol | 2.7.7.27 | Serratia_liquefaciens_S38_bc38__testmultiplegenomes.RAST.CDS.3290 | -

Genes: Serratia_liquefaciens_S38_bc38__testmultiplegenomes.RAST.CDS.2033, Serratia_liquefaciens_S38_bc38__testmultiplegenomes.RAST.CDS.2032, Serratia_liquefaciens_S38_bc38__testmultiplegenomes.RAST.CDS.3462, Serratia_liquefaciens_S38_bc38__testmultiplegenomes.RAST.CDS.4251, Serratia_liquefaciens_S38_bc38__testmultiplegenomes.RAST.CDS.368, Serratia_liquefaciens_S38_bc38__testmultiplegenomes.RAST.CDS.1651, Serratia_liquefaciens_S38_bc38__testmultiplegenomes.RAST.CDS.2569, Serratia_liquefaciens_S38_bc38__testmultiplegenomes.RAST.CDS.885, Serratia_liquefaciens_S38_bc38__testmultiplegenomes.RAST.CDS.3290, Serratia_liquefaciens_S38_bc38__testmultiplegenomes.RAST.CDS.3292, Serratia_liquefaciens_S38_bc38__testmultiplegenomes.RAST.CDS.3309